Path2Models BMID000000142192: Tropane, piperidine and pyridine alkaloid biosynthesis
Organism: Shewanella baltica BA175
2 reactions and 2 genes.
The model assigns no subsystems; reactions are grouped by the KEGG pathway of their KEGG reaction, so a group may be only a fragment of its pathway. Arrows are two-way because the pipeline did not curate directions.

- 2-oxoglutarate + L-phenylalanine ⇌ keto-phenylpyruvate + L-glutamate in the intracellular. L-Phenylalanine:2-oxoglutarate aminotransferase (EC 2.6.1.1, 2.6.1.24, 2.6.1.42, 2.6.1.5, 2.6.1.57, 2.6.1.58, 2.6.1.60, 2.6.1.7, 2.6.1.9), encoded by Sbal175_2263 or Sbal175_1951.
- pyruvate + L-phenylalanine ⇌ keto-phenylpyruvate + L-alanine zwitterion in the intracellular. L-phenylalanine:pyruvate aminotransferase (EC 2.6.1.58), encoded by Sbal175_1951 or Sbal175_2263.